One subsystem of AGORA2 Escherichia coli DEC13B, a genome-scale metabolic model of Escherichia coli DEC13B, version 2.01: 15 reactions and 22 genes.

reaction | equation | compartment | EC | gene rule | PMID
4-amino-5-hydroxymethyl-2-methylpyrimidine synthetase | 5-amino-1-(5-phospho-D-ribosyl)imidazole + H2O => 4-Amino-5-hydroxymethyl-2-methylpyrimidine + glycolaldehyde + 0.5 O2 + phosphate | cytosol | - | BE67_RS02265 | -
hydroxymethylpyrimidine kinase (ATP) | 4-Amino-5-hydroxymethyl-2-methylpyrimidine + ATP => 4-Amino-2-methyl-5-phosphomethylpyrimidine + ADP + H+ | cytosol | 2.7.1.49 | BE67_RS12035 | -
phosphomethylpyrimidine kinase | 4-Amino-2-methyl-5-phosphomethylpyrimidine + ATP => 2-Methyl-4-amino-5-hydroxymethylpyrimidine diphosphate + ADP | cytosol | 2.7.4.7 | 868197.3.2037_18.peg | -
thiamine-phosphate diphosphorylase | 2-Methyl-4-amino-5-hydroxymethylpyrimidine diphosphate + 4-Methyl-5-(2-phosphoethyl)-thiazole + H+ => Diphosphate + Thiamin monophosphate | cytosol | 2.5.1.3 | BE67_RS02270 | -
thiamine kinase, reversible | ATP + Thiamin <=> ADP + H+ + Thiamin monophosphate | cytosol | - | - | -
thiamine-phosphate kinase | ATP + Thiamin monophosphate => ADP + Thiamine diphosphate | cytosol | 2.7.4.16 | BE67_RS19690 or WP_000742089.1 | -
Thiamine-phosphate diphosphorylase | 2-Methyl-4-amino-5-hydroxymethylpyrimidine diphosphate + 4-Methyl-5-[2-(phosphonooxy)ethyl]-1,3-thiazole-2-carboxylate + 2 H+ <=> CO2 + Diphosphate + Thiamin monophosphate | cytosol | - | 868197.3.4092_5.peg | -
4-amino-2-methyl-5-phosphomethylpyrimidine synthetase | 5-amino-1-(5-phospho-D-ribosyl)imidazole + H2O + NAD+ => 4-Amino-2-methyl-5-phosphomethylpyrimidine + 2 Formate + 3 H+ + NADH | cytosol | - | - | -
4-amino-2-methyl-5-phosphomethylpyrimidine synthetase | 5-amino-1-(5-phospho-D-ribosyl)imidazole + S-Adenosyl-L-methionine => 4-Amino-2-methyl-5-phosphomethylpyrimidine + carbon monoxide + 5-Deoxyadenosine + Formate + 2 H+ + L-methionine | cytosol | - | 868197.3.4093_16.peg | -
tRNA uracil 4-sulfurtransferase | Adenylyl-[ThiS protein] + S-sulfanylcysteine-[IscS protein] + NADPH <=> AMP + HS-[IscS protein] + NADP+ + Thiocarboxy-[ThiS protein] | cytosol | - | 868197.3.399_21.peg | -
Thiazole synthase | 1-deoxy-D-xylulose 5-phosphate + Iminoglycine + Thiocarboxy-[ThiS protein] <=> 2-[(2R,5Z)-2-Carboxy-4-methylthiazol-5(2H)-ylidene]ethyl phosphate + 2 H2O + H+ + [ThiS protein] | cytosol | - | 868197.3.4089.peg | -
thiazole phosphate synthesis | ATP + L-cysteine + 1-deoxy-D-xylulose 5-phosphate + L-tyrosine => 4-Hydroxy-benzyl alcohol + 4-Methyl-5-(2-phosphoethyl)-thiazole + L-alanine + AMP + CO2 + H2O + H+ + Diphosphate | cytosol | - | BE67_RS02285 and (BE67_RS02280 or WP_001166230.1) and BE67_RS02275 and unknown genes and WP_000144575.1 | -
thiamine kinase | ATP + Thiamin => ADP + H+ + Thiamin monophosphate | cytosol | 2.7.1.89 | BE67_RS16495 or WP_001116594.1 | -
thiaminase | H2O + Thiamin => 4-Amino-5-hydroxymethyl-2-methylpyrimidine + 4-Methyl-5-(2-hydroxyethyl)-thiazole + H+ | cytosol | 3.5.99.2 | WP_000766900.1 or BE67_RS18515 or WP_001237072.1 | -
hydroxyethylthiazole kinase | 4-Methyl-5-(2-hydroxyethyl)-thiazole + ATP => 4-Methyl-5-(2-phosphoethyl)-thiazole + ADP + H+ | cytosol | 2.7.1.50 | WP_001195631.1 or BE67_RS12030 | -

Subsystem: Thiamine metabolism